One subsystem of 480.345 (emmamglass/PATHGENN), a genome-scale metabolic model of Moraxella catarrhalis: 17 reactions and 20 genes.
The model file names no subsystems; reactions are grouped by the subsystem or pathway that their identifiers have in BiGG, VMH, KEGG or MetaCyc, so a group may be only a fragment of its pathway.
Identifiers like teq:TEQUI_0452 are KEGG genes, often of other species, which seem to stand in for this genome's matching genes.

1. Homoserine O-Succinyltransferase, EC 2.3.1.46
   Succinyl-CoA + L-Homoserine → O-Succinyl-L-homoserine + CoA  (cytosol)
   Genes: teq:TEQUI_0452 or mct:MCR_0496

2. Acetyl-CoA:L-homoserine O-acetyltransferase, EC 2.3.1.31
   Acetyl-CoA + L-Homoserine → O-Acetyl-L-homoserine + CoA  (cytosol)
   Genes: teq:TEQUI_0452 or mct:MCR_0496

3. Serine Acetyltransferase, EC 2.3.1.30
   L-Serine + Acetyl-CoA ⇌ O-Acetyl-L-serine + CoA  (cytosol)
   Genes: mct:MCR_1180

4. Cysteine Synthase, EC 2.5.1.47, 2.5.1.65
   H2S + O-Acetyl-L-serine → Acetate + L-Cysteine  (cytosol)
   Genes: pfla:Pflav_073950 or mcs:DR90_135

5. O3-Acetyl-L-serine acetate-lyase (adding hydrogen sulfide), EC 2.5.1.47, 2.5.1.48
   H2S2O3 + O-Acetyl-L-serine ⇌ S-sulfocysteine + Acetate + H+  (cytosol)
   Genes: mct:MCR_0154

6. L-Cysteine Hydrogen-Sulfide-Lyase (Deaminating; Pyruvate-Forming), EC 4.1.99.1, 4.4.1.1, 4.4.1.28
   H2O + L-Cysteine → NH3 + Pyruvate + H+ + H2S  (cytosol)
   Genes: mct:MCR_0048

7. L-Cystine L-Cysteine-Lyase (Deaminating), EC 4.4.1.1, 4.4.1.8
   L-Cystine + H2O ⇌ Thiocysteine + NH3 + Pyruvate  (cytosol)
   Genes: mct:MCR_0048

8. 2-keto-4-methylthiobutyrate transamination, EC 2.6.1.5, 2.6.1.57
   4-methylthio 2-oxobutyrate + L-Glutamate ⇌ L-Methionine + 2-Oxoglutarate  (cytosol)
   Genes: mcat:MC25239_01729

9. Methionine Adenosyltransferase, EC 2.5.1.6
   H2O + ATP + L-Methionine → Phosphate + PPi + S-Adenosyl-L-methionine + H+  (cytosol)
   Genes: mct:MCR_0654

10. DNA (cytosine-5-)-methyltransferase, EC 2.1.1.37
   DNA cytosine + S-Adenosyl-L-methionine ⇌ DNA 5-methylcytosine + S-Adenosyl-homocysteine + H+  (cytosol)
   Genes: pdag:4362423_00416 or sgq:SGLAD_v1c04160 or echg:FY206_05140 or ank:AnaeK_3948 or moi:MOVS_03385 or mcs:DR90_1427

11. ADENOSYLHOMOCYSTEINASE-RXN, EC 3.3.1.1
   H2O + S-Adenosyl-homocysteine ⇌ Homocysteine + Adenosine  (cytosol)
   Genes: mct:MCR_0687

12. 5-Methyltetrahydropteroyltriglutamate---Homocysteine S-Methyltransferase, EC 2.1.1.14
   5-Methyltetrahydropteroyltri-L-glutamate + Homocysteine → Tetrahydropteroyltri-L-glutamate + L-Methionine  (cytosol)
   Genes: mct:MCR_1467

13. Beta-cystathionase, EC 4.4.1.8
   (2R)-2-azaniumyl-4-{[(2R)-2-azaniumyl-2-carboxylatoethyl]sulfanyl}butanoate + H2O → Homocysteine + NH3 + Pyruvate  (cytosol)
   Genes: mct:MCR_0048

14. L-Serine hydro-lyase (deaminating), EC 4.3.1.17
   L-Serine ⇌ Dehydroalanine + H2O  (cytosol)
   Genes: mct:MCR_1041

15. (R)-2-hydroxyacid:NAD+ oxidoreductase, EC 1.1.1.272, 1.1.1.337
   (2R)-3-Sulfolactate + NAD ⇌ 3-Sulfopyruvate + NADH + H+  (cytosol)
   Genes: mcs:DR90_485

16. Putrescine Aminopropyltransferase, EC 2.5.1.16
   S-Adenosylmethioninamine + Putrescine ⇌ 5-Methylthioadenosine + Spermidine + H+  (cytosol)
   Genes: ppun:PP4_30960

17. S-Adenosylmethioninamine:Spermidine 3-Aminopropyltransferase, EC 2.5.1.16, 2.5.1.22
   Spermine + H+ + 5-Methylthioadenosine ⇌ Spermidine + S-Adenosylmethioninamine  (cytosol)
   Genes: ppun:PP4_30960

Subsystem: Cysteine and methionine metabolism